blankName (saracardoso/Metabolic_Models): Heme synthesis
Organism: Homo sapiens
4 reactions and 2 genes.

1. Protoporphyrinogen Oxidase, Mitochondrial, EC 1.3.3.4
   3 O2 + 2 protoporphyrinogen IX => 6 H2O + 2 protoporphyrin  (mitochondria)
   Genes: PPOX
   Evidence: PMID 8771201

2. Ferrochelatase, Mitochondrial, EC 4.99.1.1
   Fe2+ + protoporphyrin => 2 H+ + heme  (mitochondria)
   Genes: FECH
   Evidence: PMID 7983009

3. Protoporphyrinogen Oxidase (Aerobic)
   1.5 O2 + protoporphyrinogen IX => 3 H2O + protoporphyrin  (cytosol)
   Evidence: PMID 21749716 Closed in the default model.

4. Ferrochelatase, Cytosol
   Fe2+ + protoporphyrin => 2 H+ + heme  (cytosol)
   Evidence: PMID 21749716 Closed in the default model.

Genes: FECH, PPOX